One subsystem of Microcystis_aeruginosa_SPC_777_net_KBase_model (jackmeersman/ComputationalBiologyResearch), a genome-scale metabolic model of Microcystis aeruginosa: 7 reactions and 10 genes.
The model file names no subsystems; reactions are grouped by the subsystem or pathway that their identifiers have in BiGG, VMH, KEGG or MetaCyc, so a group may be only a fragment of its pathway.

1. LL-2,6-Diaminoheptanedioate 2-epimerase, EC 5.1.1.7
   LL-2,6-Diaminopimelate <=> meso-2,6-Diaminopimelate  (cytosol_0)
   Genes: kb|g.32213.CDS.3836

2. UDP N acetylmuramoyl L alanyl D glutamate L meso 2 6 diaminoheptanedioate gamma ligase ADP forming, EC 6.3.2.13
   ATP + meso-2,6-Diaminopimelate + UDP-N-acetylmuramoyl-L-alanyl-D-glutamate => ADP + Phosphate + H+ + UDP-N-acetylmuramoyl-L-alanyl-D-gamma-glutamyl-meso-2-6-diaminopimelate  (cytosol_0)
   Genes: kb|g.32213.CDS.4810 or kb|g.32213.CDS.3506

3. UDP N acetylmuramoyl L alanyl D glutamyl meso 2 6 diaminoheptanedioate D alanyl D alanine ligaseADP forming, EC 6.3.2.10, 6.3.2.15
   ATP + Ala-Ala + UDP-N-acetylmuramoyl-L-alanyl-D-gamma-glutamyl-meso-2-6-diaminopimelate => ADP + Phosphate + H+ + UDP-N-acetylmuramoyl-L-alanyl-D-glutamyl-6-carboxy-L-lysyl-D-alanyl- D-alanine  (cytosol_0)
   Genes: kb|g.32213.CDS.4128

4. meso 2 6 diaminoheptanedioate carboxy lyase L lysine forming, EC 4.1.1.20
   H+ + meso-2,6-Diaminopimelate => CO2 + L-Lysine  (cytosol_0)
   Genes: kb|g.32213.CDS.4745 or kb|g.32213.CDS.636 or kb|g.32213.CDS.880

5. rxn03012, EC 3.5.99.-
   L-2-Amino-6-oxopimelate => H2O + H+ + tetrahydrodipicolinate  (cytosol_0)
   Genes: unknown gene

6. Acetyl-CoA:L-2,3,4,5-tetrahydrodipicolinate N2-acetyltransferase, EC 2.3.1.89
   H2O + Acetyl-CoA + tetrahydrodipicolinate <=> CoA + L-2-Acetamido-6-oxopimelate  (cytosol_0)
   Genes: kb|g.32213.CDS.127 or kb|g.32213.CDS.1768

7. LL-2,6-diaminoheptanedioate:2-oxoglutarate aminotransferase, EC 2.6.1.83
   2-Oxoglutarate + LL-2,6-Diaminopimelate => H2O + L-Glutamate + H+ + tetrahydrodipicolinate  (cytosol_0)
   Genes: kb|g.32213.CDS.1478

Genes: kb|g.32213.CDS.127, kb|g.32213.CDS.1768, kb|g.32213.CDS.3836, kb|g.32213.CDS.4810, kb|g.32213.CDS.3506, kb|g.32213.CDS.4745, kb|g.32213.CDS.636, kb|g.32213.CDS.880, kb|g.32213.CDS.1478, kb|g.32213.CDS.4128

Subsystem: Lysine biosynthesis